One subsystem of iCN718 strain model 470.1822, a genome-scale metabolic model of Acinetobacter baumannii strain 470.1822: 18 reactions and 16 genes.

1. L-aspartate oxidase, EC 1.5.99
   L-Aspartate + Fumarate => H+ + Iminoaspartate + Succinate  (cytosol)
   Genes: ABAYE0935

2. Quinolinate synthase, EC 2.5.1.72
   Dihydroxyacetone phosphate + Iminoaspartate => 2 H2O + Phosphate + Quinolinate  (cytosol)
   Genes: ABAYE3104

3. Nicotinate-nucleotide diphosphorylase (carboxylating), EC 2.4.2.19
   2 H+ + 5-Phospho-alpha-D-ribose 1-diphosphate + Quinolinate => CO2 + Nicotinate D-ribonucleotide + Diphosphate  (cytosol)
   Genes: ABAYE3823

4. 5'-nucleotidase, EC 3.1.3.-, 3.1.3.5
   H2O + Nicotinate D-ribonucleotide => Nicotinate D-ribonucleoside + Phosphate  (cytosol)
   Genes: ABAYE1047 or ABAYE1886

5. NAPRTase (rev), EC 2.4.2.11
   Nicotinate D-ribonucleotide + Diphosphate => H+ + Nicotinate + 5-Phospho-alpha-D-ribose 1-diphosphate  (cytosol)
   Genes: ABAYE0102

6. Nicotinate-nucleotide adenylyltransferase, EC 2.7.7.1, 2.7.7.18
   ATP C10H12N5O13P3 + H+ + Nicotinate D-ribonucleotide => Deamino-NAD+ + Diphosphate  (cytosol)
   Genes: ABAYE0916 or ABAYE0916

7. Nicotinate-mononucleotide adenylyltransferase, EC 6.3.5.1
   ATP C10H12N5O13P3 + Deamino-NAD+ + L-Glutamine + H2O => AMP C10H12N5O7P + L-Glutamate + H+ + NAD+ + Diphosphate  (cytosol)
   Genes: ABAYE2955

8. Deamino-NAD+ nucleotidohydrolase, EC 3.6.1.22, 3.6.1.9
   Deamino-NAD+ + H2O <=> AMP C10H12N5O7P + 2 H+ + Nicotinate D-ribonucleotide  (cytosol)
   Genes: ABAYE2666

9. L-aspartate oxidase, EC 1.4.1.21
   L-Aspartate + NAD+ <=> 2 H+ + Iminoaspartate + NADH  (cytosol)
   Genes: ABAYE2838

10. L-aspartate oxidase, EC 1.4.1.21
   L-Aspartate + NADP+ <=> 2 H+ + Iminoaspartate + NADPH  (cytosol)
   Genes: ABAYE2838

11. L-aspartate oxidase, EC 1.4.3.16
   L-Aspartate + O2 => Hydrogen peroxide + H+ + Iminoaspartate  (cytosol)
   Genes: ABAYE0935

12. Nicotinamidase, EC 3.5.1.19
   H2O + Nicotinamide => Nicotinate + Ammonium  (cytosol)
   Genes: ABAYE0059

13. NAD kinase, EC 2.7.1.23
   ATP C10H12N5O13P3 + NAD+ => ADP C10H12N5O10P2 + H+ + NADP+  (cytosol)
   Genes: ABAYE1199

14. NAD(P) transhydrogenase, EC 1.6.1.1
   2 H+ [extracellular space] + NADH [cytosol] + NADP+ [cytosol] => 2 H+ [cytosol] + NAD+ [cytosol] + NADPH [cytosol]
   Genes: ABAYE1147

15. NAD diphosphatase, EC 3.6.1.22, 3.6.1.9
   H2O + NAD+ => AMP C10H12N5O7P + 2 H+ + NMN C11H14N2O8P  (cytosol)
   Genes: ABAYE2666

16. Nicotinamide ribonucleotide phosphohydrolase, EC 3.1.3.-, 3.1.3.5
   H2O + NMN C11H14N2O8P => Phosphate + N Ribosylnicotinamide C11H15N2O5  (cytosol)
   Genes: ABAYE1047 or ABAYE1886

17. Nicotinamide-nucleotide adenylyltransferase, EC 2.7.7.1, 2.7.7.18
   ATP C10H12N5O13P3 + H+ + NMN C11H14N2O8P => NAD+ + Diphosphate  (cytosol)
   Genes: ABAYE0916 or ABAYE0916

18. THD1
   NADH + NADP+ => H+ + NAD+ + NADPH  (cytosol)
   Genes: ABAYE3191 and ABAYE3192 and ABAYE3193 Closed in the default model.

Subsystem: Nicotinate and nicotinamide metabolism